KBase model GCF_000230895.2: Terpenoid backbone biosynthesis
Organism: Mycolicibacterium rhodesiae NBB3
13 reactions and 11 genes.
The model file names no subsystems; reactions are grouped by the subsystem or pathway that their identifiers have in BiGG, VMH, KEGG or MetaCyc, so a group may be only a fragment of its pathway.

reaction | equation | compartment | EC | gene rule | PMID
rxn04996_c0: dimethyallyl diphosphate:NADP+ oxidoreductase | NADPH + H+ + 1-Hydroxy-2-methyl-2-butenyl 4-diphosphate → H2O + NADP + DMAPP | cytosol | 1.17.1.2 | MYCRHN_RS17310 | -
rxn00830_c0: Isopentenyl-diphosphate delta3-delta2-isomerase | Isopentenyldiphosphate ⇌ DMAPP | cytosol | 5.3.3.2 | MYCRHN_RS17815 or MYCRHN_RS28630 | -
rxn01213_c0: Dimethylallyl-diphosphate:isopentenyl-diphosphate | Isopentenyldiphosphate + DMAPP → PPi + H+ + Geranyldiphosphate | cytosol | 2.5.1.1 | MYCRHN_RS22080 and MYCRHN_RS17785 | -
rxn01466_c0: Geranyl-diphosphate:isopentenyl-diphosphate geranyltrans-transferase | Isopentenyldiphosphate + Geranyldiphosphate → PPi + H+ + Farnesyldiphosphate | cytosol | 2.5.1.10 | MYCRHN_RS04935 or (MYCRHN_RS22080 and MYCRHN_RS17785) | -
rxn01486_c0: trans,trans-Farnesyl-diphosphate:isopentenyl-diphosphate farnesyltranstransferase | Isopentenyldiphosphate + Farnesyldiphosphate → PPi + H+ + Geranylgeranyl diphosphate | cytosol | 2.5.1.29 | MYCRHN_RS04935 or (MYCRHN_RS22080 and MYCRHN_RS17785) | -
rxn09345_c0: Undecaprenyl diphosphate synthase | 8 Isopentenyldiphosphate + Farnesyldiphosphate ⇌ 8 PPi + 8 H+ + Bactoprenyl diphosphate | cytosol | 2.5.1.31 | MYCRHN_RS03355 | -
rxn03958_c0: 1-Deoxy-D-xylulose-5-phosphate isomeroreductase | NADP + 2-C-methyl-D-erythritol4-phosphate ⇌ NADPH + H+ + 1-deoxy-D-xylulose5-phosphate | cytosol | 1.1.1.267 | MYCRHN_RS27910 | -
rxn08352_c0: 1-hydroxy-2-methyl-2-(E)-butenyl 4-diphosphate reductase (dmpp) | NADH + H+ + 1-Hydroxy-2-methyl-2-butenyl 4-diphosphate → H2O + NAD + DMAPP | cytosol | 1.17.1.2 | MYCRHN_RS17310 | -
rxn08756_c0: isopentenyl-diphosphate:NAD+ oxidoreductase | NADH + H+ + 1-Hydroxy-2-methyl-2-butenyl 4-diphosphate → H2O + NAD + Isopentenyldiphosphate | cytosol | 1.17.1.2 | MYCRHN_RS17310 | -
rxn03907_c0: CTP: 2-C-Methyl-D-erythritol 4-phosphate cytidylyltransferase | CTP + 2-C-methyl-D-erythritol4-phosphate ⇌ PPi + 4--cytidine5-diphospho-2-C-methyl-D-erythritol | cytosol | 2.7.7.60 | MYCRHN_RS19780 | -
rxn03908_c0: ATP:4-(Cytidine 5'-diphospho)-2-C-methyl-D-erythritol 2-phosphotransferase | ATP + 4--cytidine5-diphospho-2-C-methyl-D-erythritol ⇌ ADP + H+ + 2-phospho-4--cytidine5-diphospho-2-C-methyl-D-erythritol | cytosol | 2.7.1.148 | MYCRHN_RS16545 | -
rxn03910_c0: 2-Phospho-4-(cytidine 5'-diphospho)-2-C-methyl-D-erythritol CMP-lyase (cyclizing) | 2-phospho-4--cytidine5-diphospho-2-C-methyl-D-erythritol ⇌ CMP + 2-C-methyl-D-erythritol2-4-cyclodiphosphate | cytosol | 4.6.1.12 | MYCRHN_RS10870 | -
rxn04113_c0: isopentenyl-diphosphate:NAD(P)+ oxidoreductase | NADPH + H+ + 1-Hydroxy-2-methyl-2-butenyl 4-diphosphate → H2O + NADP + Isopentenyldiphosphate | cytosol | 1.17.1.2 | MYCRHN_RS17310 | -

Genes: MYCRHN_RS17310, MYCRHN_RS04935, MYCRHN_RS22080, MYCRHN_RS17785, MYCRHN_RS27910, MYCRHN_RS17815, MYCRHN_RS28630, MYCRHN_RS10870, MYCRHN_RS16545, MYCRHN_RS19780, MYCRHN_RS03355